Pathway: Microbial metabolism in diverse environments - Streptococcus milleri
KEGG pathway smie01120
Organism: Streptococcus milleri (Prokaryotes > Bacteria > Bacilli > Streptococcus)
The steps and any description are KEGG's general ones. This genome's genes are matched to them by orthology.
Class: Pathway map

## Pentose phosphate pathway, oxidative phase, glucose-6P => ribulose-5P (module M00006, complete in this genome)
Step 1: beta-D-Glucose 6-phosphate <=> D-Glucono-1,5-lactone 6-phosphate. beta-D-Glucose 6-phosphate + NADP+ <=> D-Glucono-1,5-lactone 6-phosphate + NADPH + H+ (R02736, EC 1.1.1.363, 1.1.1.49). Catalysed by glucose-6-phosphate 1-dehydrogenase: zwf (NCTC11169_00658). Alternatively: beta-D-Glucose 6-phosphate + NAD+ <=> D-Glucono-1,5-lactone 6-phosphate + NADH + H+ (R10907, EC 1.1.1.363). Catalysed by glucose-6-phosphate 1-dehydrogenase: zwf.
Step 2: D-Glucono-1,5-lactone 6-phosphate <=> 6-Phospho-D-gluconate. D-Glucono-1,5-lactone 6-phosphate + H2O <=> 6-Phospho-D-gluconate (R02035, EC 3.1.1.31). Catalysed by 6-phosphogluconolactonase: NCTC11169_00568.
Step 3: 6-Phospho-D-gluconate <=> D-Ribulose 5-phosphate. 6-Phospho-D-gluconate + NADP+ <=> D-Ribulose 5-phosphate + CO2 + NADPH + H+ (R01528, EC 1.1.1.44). Catalysed by 6-phosphogluconate dehydrogenase: cbpJ (NCTC11169_01390). Alternatively: 6-Phospho-D-gluconate + NAD+ <=> D-Ribulose 5-phosphate + CO2 + NADH + H+ (R10221, EC 1.1.1.343). Catalysed by 6-phosphogluconate dehydrogenase: cbpJ.

## Phosphate acetyltransferase-acetate kinase pathway, acetyl-CoA => acetate (module M00579, complete in this genome)
Step 1: Acetyl-CoA <=> Acetyl phosphate. Acetyl-CoA + Orthophosphate <=> CoA + Acetyl phosphate (R00230, EC 2.3.1.8). Catalysed by phosphate acetyltransferase: pta (NCTC11169_01018).
Step 2: Acetyl phosphate <=> Acetate. ATP + Acetate <=> ADP + Acetyl phosphate (R00315, EC 2.7.2.1). Catalysed by acetate kinase: ackA (NCTC11169_00201).

## Pentose phosphate pathway (Pentose phosphate cycle) (module M00004, partly present)
Step 1: beta-D-Glucose 6-phosphate <=> D-Glucono-1,5-lactone 6-phosphate. Reaction R02736 (zwf), as in step 1 of module M00006. Alternatively: Reaction R10907 (zwf), as in step 1 of module M00006.
Step 2: D-Glucono-1,5-lactone 6-phosphate <=> 6-Phospho-D-gluconate. Reaction R02035 (NCTC11169_00568), as in step 2 of module M00006.
Step 3: 6-Phospho-D-gluconate <=> D-Ribulose 5-phosphate. Reaction R01528 (cbpJ), as in step 3 of module M00006. Alternatively: Reaction R10221 (cbpJ), as in step 3 of module M00006.
Step 4: D-Ribulose 5-phosphate <=> D-Xylulose 5-phosphate (R01529, EC 5.1.3.1). Catalysed by ribulose-phosphate 3-epimerase: rpe (NCTC11169_01699).
Step 5: From the product of step 3: D-Ribulose 5-phosphate <=> D-Ribose 5-phosphate. D-Ribose 5-phosphate <=> D-Ribulose 5-phosphate (R01056, EC 5.3.1.6). Catalysed by ribose 5-phosphate isomerase A: rpiA (NCTC11169_01171).
Step 6: D-Ribose 5-phosphate + D-Xylulose 5-phosphate <=> Sedoheptulose 7-phosphate + D-Glyceraldehyde 3-phosphate. Sedoheptulose 7-phosphate + D-Glyceraldehyde 3-phosphate <=> D-Ribose 5-phosphate + D-Xylulose 5-phosphate (R01641, EC 2.2.1.1). Catalysed by transketolase: tkt (NCTC11169_00205).
Step 7: Sedoheptulose 7-phosphate + D-Glyceraldehyde 3-phosphate <=> D-Erythrose 4-phosphate + D-Fructose 6-phosphate. Reaction R08575. No gene is listed for this step.
Step 8: D-Erythrose 4-phosphate + D-Xylulose 5-phosphate <=> D-Fructose 6-phosphate + D-Glyceraldehyde 3-phosphate. D-Fructose 6-phosphate + D-Glyceraldehyde 3-phosphate <=> D-Erythrose 4-phosphate + D-Xylulose 5-phosphate (R01067, EC 2.2.1.1). Catalysed by transketolase: tkt.
Step 9: D-Fructose 6-phosphate <=> alpha-D-Glucose 6-phosphate. alpha-D-Glucose 6-phosphate <=> D-Fructose 6-phosphate (R13199, EC 5.3.1.9). Catalysed by glucose-6-phosphate isomerase: gpi (NCTC11169_01713).
Step 10: alpha-D-Glucose 6-phosphate <=> beta-D-Glucose 6-phosphate (R02739, EC 5.3.1.9). Catalysed by glucose-6-phosphate isomerase: gpi.

## Reductive pentose phosphate cycle (Calvin cycle) (module M00165, partly present)
Step 1: CO2 + D-Ribulose 1,5-bisphosphate <=> 3-Phospho-D-glycerate. Reaction R00024. No gene is listed for this step.
Step 2: 3-Phospho-D-glycerate <=> 3-Phospho-D-glyceroyl phosphate. ATP + 3-Phospho-D-glycerate <=> ADP + 3-Phospho-D-glyceroyl phosphate (R01512, EC 2.7.2.3). Catalysed by phosphoglycerate kinase: pgk (NCTC11169_00188).
Step 3: 3-Phospho-D-glyceroyl phosphate <=> D-Glyceraldehyde 3-phosphate. D-Glyceraldehyde 3-phosphate + Orthophosphate + NAD+ <=> 3-Phospho-D-glyceroyl phosphate + NADH + H+ (R01061, EC 1.2.1.12). Catalysed by glyceraldehyde 3-phosphate dehydrogenase (phosphorylating): gapA (NCTC11169_01690).
Step 4: D-Glyceraldehyde 3-phosphate <=> Glycerone phosphate (R01015, EC 5.3.1.1). Catalysed by triosephosphate isomerase (TIM): tpiA_1 (NCTC11169_01174), tpiA_2 (NCTC11169_01883).
Step 5: D-Glyceraldehyde 3-phosphate + Glycerone phosphate <=> D-Fructose 1,6-bisphosphate. D-Fructose 1,6-bisphosphate <=> Glycerone phosphate + D-Glyceraldehyde 3-phosphate (R01068, EC 4.1.2.13). Catalysed by fructose-bisphosphate aldolase, class II: fbaA (NCTC11169_00318).
Step 6: D-Fructose 1,6-bisphosphate <=> D-Fructose 6-phosphate. D-Fructose 1,6-bisphosphate + H2O <=> D-Fructose 6-phosphate + Orthophosphate (R00762, EC 3.1.3.11). Catalysed by fructose-1,6-bisphosphatase III: fbp (NCTC11169_00719).
Step 7: D-Fructose 6-phosphate + D-Glyceraldehyde 3-phosphate <=> D-Erythrose 4-phosphate + D-Xylulose 5-phosphate. Reaction R01067 (tkt), as in step 8 of module M00004.
Step 8: D-Erythrose 4-phosphate + Glycerone phosphate <=> Sedoheptulose 1,7-bisphosphate. Sedoheptulose 1,7-bisphosphate <=> Glycerone phosphate + D-Erythrose 4-phosphate (R01829, EC 4.1.2.13). Catalysed by fructose-bisphosphate aldolase, class II: fbaA.
Step 9: From the product of step 7: D-Erythrose 4-phosphate + D-Fructose 6-phosphate <=> Sedoheptulose 7-phosphate + D-Glyceraldehyde 3-phosphate. Reaction R08575. No gene is listed for this step.
Step 10: From the product of step 8: Sedoheptulose 1,7-bisphosphate <=> Sedoheptulose 7-phosphate. Reaction R01845. No gene is listed for this step.
Step 11: Sedoheptulose 7-phosphate + D-Glyceraldehyde 3-phosphate <=> D-Ribose 5-phosphate + D-Xylulose 5-phosphate. Reaction R01641 (tkt), as in step 6 of module M00004.
Step 12: D-Ribose 5-phosphate <=> D-Ribulose 5-phosphate. Reaction R01056 (rpiA), as in step 5 of module M00004.
Step 13: From the product of step 11: D-Xylulose 5-phosphate <=> D-Ribulose 5-phosphate. Reaction R01529 (rpe), as in step 4 of module M00004.
Step 14: D-Ribulose 5-phosphate <=> D-Ribulose 1,5-bisphosphate. Reaction R01523. No gene is listed for this step.

## C4-dicarboxylic acid cycle, phosphoenolpyruvate carboxykinase type (module M00170, partly present)
Step 1: Phosphoenolpyruvate <=> Oxaloacetate. Orthophosphate + Oxaloacetate <=> H2O + Phosphoenolpyruvate + CO2 (R00345, EC 4.1.1.31). Catalysed by phosphoenolpyruvate carboxylase: ppc (NCTC11169_01178).
Step 2: Oxaloacetate <=> L-Aspartate. Reaction R00355. No gene is listed for this step.
Step 3: L-Aspartate <=> Oxaloacetate. Reaction R00355. No gene is listed for this step.
Step 4: Oxaloacetate <=> Phosphoenolpyruvate. ATP + Oxaloacetate <=> ADP + Phosphoenolpyruvate + CO2 (R00341, EC 4.1.1.49). Catalysed by phosphoenolpyruvate carboxykinase (ATP): pckA (NCTC11169_00423).

## Further reactions
Acetyl-CoA <=> Malonyl-CoA. ATP + Acetyl-CoA + HCO3- <=> ADP + Orthophosphate + Malonyl-CoA (R00742, EC 6.4.1.2). Catalysed by acetyl-CoA carboxylase, biotin carboxylase subunit: accC (NCTC11169_00272); acetyl-CoA carboxylase carboxyl transferase subunit alpha: accA (NCTC11169_00274); acetyl-CoA carboxylase carboxyl transferase subunit beta: accD (NCTC11169_00273); acetyl-CoA carboxylase biotin carboxyl carrier protein: accB (NCTC11169_00270).
Acetoacetyl-CoA <=> Acetyl-CoA. 2 Acetyl-CoA <=> CoA + Acetoacetyl-CoA (R00238, EC 2.3.1.9). Catalysed by acetyl-CoA C-acetyltransferase: thlA (NCTC11169_00910).
Catechol <=> 2-Hydroxymuconate semialdehyde. Catechol + Oxygen <=> 2-Hydroxymuconate semialdehyde (R00816, EC 1.13.11.2). Catalysed by catechol 2,3-dioxygenase: catE (NCTC11169_01186).
2-Hydroxymuconate <=> gamma-Oxalocrotonate (R03966, EC 5.3.2.6). Catalysed by 4-oxalocrotonate tautomerase: xylH (NCTC11169_00871).
Acetaldehyde <=> Acetyl-CoA. Acetaldehyde + CoA + NAD+ <=> Acetyl-CoA + NADH + H+ (R00228, EC 1.2.1.10). Catalysed by acetaldehyde dehydrogenase / alcohol dehydrogenase: adhE (NCTC11169_00082).
4-Methylcatechol <=> 2-Hydroxy-5-methyl-cis,cis-muconic semialdehyde. 4-Methylcatechol + Oxygen <=> 2-Hydroxy-5-methyl-cis,cis-muconic semialdehyde (R05295, EC 1.13.11.2). Catalysed by catechol 2,3-dioxygenase: catE.
2-Hydroxy-5-methyl-cis,cis-muconate <=> 2-Oxo-5-methyl-cis-muconate (R05389, EC 5.3.2.6). Catalysed by 4-oxalocrotonate tautomerase: xylH.
Pyruvate <=> Phosphoenolpyruvate. ATP + Pyruvate + Orthophosphate <=> AMP + Phosphoenolpyruvate + Diphosphate (R00206, EC 2.7.9.1). Catalysed by pyruvate, orthophosphate dikinase: ppdK (NCTC11169_00716).
2-Oxoglutarate <=> Isocitrate. Isocitrate + NADP+ <=> 2-Oxoglutarate + CO2 + NADPH + H+ (R00267, EC 1.1.1.42). Catalysed by isocitrate dehydrogenase: icd (NCTC11169_00505).
Isocitrate <=> cis-Aconitate. Isocitrate <=> cis-Aconitate + H2O (R01900, EC 4.2.1.3). Catalysed by aconitate hydratase A / 2-methylisocitrate dehydratase: acnA (NCTC11169_00503).
cis-Aconitate <=> Citrate. Citrate <=> cis-Aconitate + H2O (R01325, EC 4.2.1.3). Catalysed by aconitate hydratase A / 2-methylisocitrate dehydratase: acnA.
Oxaloacetate + Acetyl-CoA <=> Citrate. Citrate + CoA <=> Acetyl-CoA + H2O + Oxaloacetate (R00351, EC 2.3.3.5). Catalysed by 2-methylcitrate synthase: citZ (NCTC11169_00504).
Isocitrate <=> Oxalosuccinate. Isocitrate + NADP+ <=> Oxalosuccinate + NADPH + H+ (R01899, EC 1.1.1.42). Catalysed by isocitrate dehydrogenase: icd.
Oxalosuccinate <=> 2-Oxoglutarate. Oxalosuccinate <=> 2-Oxoglutarate + CO2 (R00268, EC 1.1.1.42). Catalysed by isocitrate dehydrogenase: icd.
2-Oxoglutarate <=> L-Glutamate. L-Glutamate + NADP+ + H2O <=> 2-Oxoglutarate + Ammonia + NADPH + H+ (R00248, EC 1.4.1.4). Catalysed by glutamate dehydrogenase (NADP+): gdhA (NCTC11169_01665).
Glutaryl-CoA <=> Crotonoyl-CoA. Glutaryl-CoA + Electron-transferring flavoprotein <=> Crotonoyl-CoA + Reduced electron-transferring flavoprotein + CO2 (R02488, EC 1.3.8.6). Catalysed by glutaryl-CoA dehydrogenase: NCTC11169_00912.
Glycine <=> L-Serine. 5,10-Methylenetetrahydrofolate + Glycine + H2O <=> Tetrahydrofolate + L-Serine (R00945, EC 2.1.2.1). Catalysed by glycine hydroxymethyltransferase: glyA (NCTC11169_00876).
D-Glycerate <=> 2-Phospho-D-glycerate. D-Glycerate + ATP <=> 2-Phospho-D-glycerate + ADP (R08572, EC 2.7.1.165). Catalysed by glycerate 2-kinase: glxK (NCTC11169_00690).
2-Phospho-D-glycerate <=> Phosphoenolpyruvate. 2-Phospho-D-glycerate <=> Phosphoenolpyruvate + H2O (R00658, EC 4.2.1.11). Catalysed by enolase 1/2/3: eno (NCTC11169_00940).
(3S)-3-Hydroxyadipyl-CoA <=> 3-Oxoadipyl-CoA. (3S)-3-Hydroxyadipyl-CoA + NAD+ <=> 3-Oxoadipyl-CoA + NADH + H+ (R06941, EC 1.1.1.157). Catalysed by 3-hydroxybutyryl-CoA dehydrogenase: fadB2 (NCTC11169_00911).
Formate + Tetrahydrofolate <=> 10-Formyltetrahydrofolate. Tetrahydrofolate + Formate + ATP <=> ADP + Orthophosphate + 10-Formyltetrahydrofolate (R00943, EC 6.3.4.3). Catalysed by formate--tetrahydrofolate ligase: fhs (NCTC11169_01011).
10-Formyltetrahydrofolate <=> 5,10-Methenyltetrahydrofolate. 5,10-Methenyltetrahydrofolate + H2O <=> 10-Formyltetrahydrofolate + H+ (R01655, EC 3.5.4.9). Catalysed by methylenetetrahydrofolate dehydrogenase (NADP+) / methenyltetrahydrofolate cyclohydrolase: folD (NCTC11169_01327).
5,10-Methenyltetrahydrofolate <=> 5,10-Methylenetetrahydrofolate. 5,10-Methylenetetrahydrofolate + NADP+ <=> 5,10-Methenyltetrahydrofolate + NADPH (R01220, EC 1.5.1.5). Catalysed by methylenetetrahydrofolate dehydrogenase (NADP+) / methenyltetrahydrofolate cyclohydrolase: folD.
5,10-Methylenetetrahydrofolate <=> 5-Methyltetrahydrofolate. 5-Methyltetrahydrofolate + NAD+ <=> 5,10-Methylenetetrahydrofolate + NADH + H+ (R07168, EC 1.5.1.54). Catalysed by methylenetetrahydrofolate reductase (NADH): metF (NCTC11169_01628).
L-Aspartate <=> 4-Phospho-L-aspartate. ATP + L-Aspartate <=> ADP + 4-Phospho-L-aspartate (R00480, EC 2.7.2.4). Catalysed by aspartate kinase: lysC (NCTC11169_00261).
4-Phospho-L-aspartate <=> L-Aspartate 4-semialdehyde. L-Aspartate 4-semialdehyde + Orthophosphate + NADP+ <=> 4-Phospho-L-aspartate + NADPH + H+ (R02291, EC 1.2.1.11). Catalysed by aspartate-semialdehyde dehydrogenase: asd (NCTC11169_01006).
L-Ascorbate 6-phosphate <=> 3-Dehydro-L-gulonate 6-phosphate. L-Ascorbate 6-phosphate + H2O <=> 3-Dehydro-L-gulonate 6-phosphate (R07677, EC 3.1.1.-). Catalysed by L-ascorbate 6-phosphate lactonase: ulaG (NCTC11169_00204).
D-Fructose 6-phosphate <=> D-Fructose 1,6-bisphosphate. ATP + D-Fructose 6-phosphate <=> ADP + D-Fructose 1,6-bisphosphate (R00756, EC 2.7.1.11). Catalysed by 6-phosphofructokinase 1: pfkA (NCTC11169_01054).
(Z)-But-2-ene-1,2,3-tricarboxylate <=> (2S,3R)-3-Hydroxybutane-1,2,3-tricarboxylate. (2S,3R)-3-Hydroxybutane-1,2,3-tricarboxylate <=> (Z)-But-2-ene-1,2,3-tricarboxylate + H2O (R04425, EC 4.2.1.99). Catalysed by aconitate hydratase A / 2-methylisocitrate dehydratase: acnA.
Pyruvate <=> Phosphoenolpyruvate. ATP + Pyruvate <=> ADP + Phosphoenolpyruvate (R00200, EC 2.7.1.40). Catalysed by pyruvate kinase: pyk (NCTC11169_01053).
Pyruvate <=> Acetyl-CoA. Pyruvate + CoA + NAD+ <=> Acetyl-CoA + CO2 + NADH + H+ (R00209, EC 1.2.1.104). Catalysed by pyruvate dehydrogenase E1 component subunit alpha: acoA (NCTC11169_00892); pyruvate dehydrogenase E1 component subunit beta: acoB (NCTC11169_00891); dihydrolipoyl dehydrogenase: acoL (NCTC11169_00889); pyruvate dehydrogenase E2 component (dihydrolipoyllysine-residue acetyltransferase): acoC (NCTC11169_00890).
Pyruvate <=> Acetyl-CoA. Acetyl-CoA + Formate <=> CoA + Pyruvate (R00212, EC 2.3.1.54). Catalysed by formate C-acetyltransferase: pfl (NCTC11169_00169).
(S)-3-Hydroxybutanoyl-CoA <=> Acetoacetyl-CoA. (S)-3-Hydroxybutanoyl-CoA + NADP+ <=> Acetoacetyl-CoA + NADPH + H+ (R01976, EC 1.1.1.157). Catalysed by 3-hydroxybutyryl-CoA dehydrogenase: fadB2.
2-Oxoglutarate <=> Succinyl-CoA. 2-Oxoglutarate + CoA + NAD+ <=> Succinyl-CoA + CO2 + NADH + H+ (R08549, EC 1.2.1.105). Catalysed by dihydrolipoyl dehydrogenase: acoL.
D-Ribose 5-phosphate <=> 5-Phospho-alpha-D-ribose 1-diphosphate. ATP + D-Ribose 5-phosphate <=> AMP + 5-Phospho-alpha-D-ribose 1-diphosphate (R01049, EC 2.7.6.1). Catalysed by ribose-phosphate pyrophosphokinase: prsA_1 (NCTC11169_00041), prs2 (NCTC11169_01023).
L-Serine <=> O-Acetyl-L-serine. L-Serine + Acetyl-CoA <=> O-Acetyl-L-serine + CoA (R00586, EC 2.3.1.30). Catalysed by serine O-acetyltransferase: cysE_1 (NCTC11169_01579), cysE_2 (NCTC11169_01781).
Hydrogen sulfide + O-Acetyl-L-serine <=> Acetate + L-Cysteine. O-Acetyl-L-serine + Hydrogen sulfide <=> L-Cysteine + Acetate (R00897, EC 2.5.1.47). Catalysed by cysteine synthase: cysK (NCTC11169_00389).
L-Serine <=> 5,10-Methylenetetrahydromethanopterin. L-Serine + 5,6,7,8-Tetrahydromethanopterin <=> 5,10-Methylenetetrahydromethanopterin + Glycine + H2O (R09099, EC 2.1.2.1). Catalysed by glycine hydroxymethyltransferase: glyA.
2-Phospho-D-glycerate <=> 3-Phospho-D-glycerate (R01518, EC 5.4.2.11). Catalysed by 2,3-bisphosphoglycerate-dependent phosphoglycerate mutase: NCTC11169_01063, gpmA_1 (NCTC11169_01310), gpm (NCTC11169_01773).
alpha-D-Glucose 6-phosphate <=> beta-D-Fructose 6-phosphate (R02740, EC 5.3.1.9). Catalysed by glucose-6-phosphate isomerase: gpi.
2,3-Dihydroxytoluene <=> 2-Hydroxy-6-keto-2,4-heptadienoate. 2,3-Dihydroxytoluene + Oxygen <=> 2-Hydroxy-6-keto-2,4-heptadienoate (R04089, EC 1.13.11.2). Catalysed by catechol 2,3-dioxygenase: catE.
L-Aspartate 4-semialdehyde <=> (2S,4S)-4-Hydroxy-2,3,4,5-tetrahydrodipicolinate. L-Aspartate 4-semialdehyde + Pyruvate <=> (2S,4S)-4-Hydroxy-2,3,4,5-tetrahydrodipicolinate + H2O (R10147, EC 4.3.3.7). Catalysed by 4-hydroxy-tetrahydrodipicolinate synthase: dapA (NCTC11169_01005).
Ammonia <=> L-Glutamine. ATP + L-Glutamate + Ammonia <=> ADP + Orthophosphate + L-Glutamine (R00253, EC 6.3.1.2). Catalysed by glutamine synthetase: glnA (NCTC11169_00191).
3'-Phosphoadenylyl sulfate <=> Adenylyl sulfate. 3'-Phosphoadenylyl sulfate + H2O <=> Adenylyl sulfate + Orthophosphate (R00508, EC 3.1.3.7). Catalysed by bifunctional oligoribonuclease and PAP phosphatase NrnA: nrnA (NCTC11169_01250).
O-Succinyl-L-homoserine + Hydrogen sulfide <=> L-Homocysteine + Succinate (R01288, EC 2.5.1.48). Catalysed by cystathionine gamma-synthase: metB (NCTC11169_00436).
Carbamoyl phosphate <=> Ammonia + CO2. ATP + Ammonia + HCO3- <=> ADP + Carbamoyl phosphate + H2O (R00150, EC 2.7.2.2). Catalysed by carbamate kinase: arcC (NCTC11169_00518).
D-Glucose 1-phosphate <=> UDP-glucose. UTP + D-Glucose 1-phosphate <=> Diphosphate + UDP-glucose (R00289, EC 2.7.7.9). Catalysed by UTP--glucose-1-phosphate uridylyltransferase: galU (NCTC11169_01682).
O-Phospho-L-serine <=> L-Serine. O-Phospho-L-serine + H2O <=> L-Serine + Orthophosphate (R00582, EC 3.1.3.3). Catalysed by phosphoserine phosphatase: serB (NCTC11169_00689).
Ethanol <=> Acetaldehyde. Ethanol + NAD+ <=> Acetaldehyde + NADH + H+ (R00754, EC 1.1.1.1). Catalysed by acetaldehyde dehydrogenase / alcohol dehydrogenase: adhE.
D-Fructose 1-phosphate <=> Glycerone phosphate. D-Fructose 1-phosphate <=> Glycerone phosphate + D-Glyceraldehyde (R02568, EC 4.1.2.13). Catalysed by fructose-bisphosphate aldolase, class II: fbaA.
alpha-D-Glucose <=> beta-D-Glucose (R01602, EC 5.1.3.3). Catalysed by aldose 1-epimerase: galM (NCTC11169_00076).
beta-D-Glucose <=> beta-D-Glucose 6-phosphate. ATP + beta-D-Glucose <=> ADP + beta-D-Glucose 6-phosphate (R01600, EC 2.7.1.2). Catalysed by glucokinase: glcK (NCTC11169_00974).
alpha-D-Glucose <=> alpha-D-Glucose 6-phosphate. ATP + alpha-D-Glucose <=> ADP + alpha-D-Glucose 6-phosphate (R01786, EC 2.7.1.2). Catalysed by glucokinase: glcK.
D-Glucose 1-phosphate <=> alpha-D-Glucose 6-phosphate (R00959, EC 5.4.2.2). Catalysed by phosphoglucomutase: pgm (NCTC11169_01015), pgcA (NCTC11169_01091).
Butanal <=> Butanoyl-CoA. Butanal + CoA + NAD+ <=> Butanoyl-CoA + NADH + H+ (R01172, EC 1.2.1.10). Catalysed by acetaldehyde dehydrogenase / alcohol dehydrogenase: adhE.
Benzoyl phosphate <=> Benzoate. Benzoyl phosphate + H2O <=> Benzoate + Orthophosphate (R01421, EC 3.6.1.7). Catalysed by acylphosphatase: acyP (NCTC11169_01370).
L-Homoserine <=> O-Phospho-L-homoserine. ATP + L-Homoserine <=> ADP + O-Phospho-L-homoserine (R01771, EC 2.7.1.39). Catalysed by homoserine kinase: thrB (NCTC11169_00983).
O-Phospho-L-homoserine <=> L-Threonine. O-Phospho-L-homoserine + H2O <=> L-Threonine + Orthophosphate (R01466, EC 4.2.3.1). Catalysed by threonine synthase: thrC (NCTC11169_00104).
L-Homoserine <=> L-Aspartate 4-semialdehyde. L-Homoserine + NAD+ <=> L-Aspartate 4-semialdehyde + NADH + H+ (R01773, EC 1.1.1.3). Catalysed by homoserine dehydrogenase: thrA (NCTC11169_00984).
L-Homoserine <=> L-Aspartate 4-semialdehyde. L-Homoserine + NADP+ <=> L-Aspartate 4-semialdehyde + NADPH + H+ (R01775, EC 1.1.1.3). Catalysed by homoserine dehydrogenase: thrA.
L-Homoserine <=> O-Succinyl-L-homoserine. Succinyl-CoA + L-Homoserine <=> CoA + O-Succinyl-L-homoserine (R01777, EC 2.3.1.46). Catalysed by homoserine O-succinyltransferase/O-acetyltransferase: metA (NCTC11169_00612).
(S)-Lactate <=> Pyruvate. (S)-Lactate + NAD+ <=> Pyruvate + NADH + H+ (R00703, EC 1.1.1.27). Catalysed by L-lactate dehydrogenase: ldhA (NCTC11169_00916), hdhL (NCTC11169_01157).
N-Succinyl-LL-2,6-diaminoheptanedioate <=> LL-2,6-Diaminoheptanedioate. N-Succinyl-LL-2,6-diaminoheptanedioate + H2O <=> Succinate + LL-2,6-Diaminoheptanedioate (R02734, EC 3.5.1.18). Catalysed by succinyl-diaminopimelate desuccinylase: dapE (NCTC11169_01426).
meso-2,6-Diaminoheptanedioate <=> L-Lysine. meso-2,6-Diaminoheptanedioate <=> L-Lysine + CO2 (R00451, EC 4.1.1.20). Catalysed by diaminopimelate decarboxylase: lysA (NCTC11169_01366).
D-Fructose <=> D-Fructose 1-phosphate. Protein N(pi)-phospho-L-histidine + D-Fructose <=> Protein histidine + D-Fructose 1-phosphate (R03232, EC 2.7.1.202). Catalysed by fructose PTS system EIIBC or EIIC component: fruA (NCTC11169_01086).
2-Carboxy-2,5-dihydro-5-oxofuran-2-acetate <=> 2-Oxo-2,3-dihydrofuran-5-acetate. 2-Carboxy-2,5-dihydro-5-oxofuran-2-acetate <=> 2-Oxo-2,3-dihydrofuran-5-acetate + CO2 (R03470, EC 4.1.1.44). Catalysed by 4-carboxymuconolactone decarboxylase: NCTC11169_00777.
2,3,4,5-Tetrahydrodipicolinate <=> (2S,4S)-4-Hydroxy-2,3,4,5-tetrahydrodipicolinate. 2,3,4,5-Tetrahydrodipicolinate + NAD+ + H2O <=> (2S,4S)-4-Hydroxy-2,3,4,5-tetrahydrodipicolinate + NADH + H+ (R04198, EC 1.17.1.8). Catalysed by 4-hydroxy-tetrahydrodipicolinate reductase: dapB (NCTC11169_01083).
2,3,4,5-Tetrahydrodipicolinate <=> (2S,4S)-4-Hydroxy-2,3,4,5-tetrahydrodipicolinate. 2,3,4,5-Tetrahydrodipicolinate + NADP+ + H2O <=> (2S,4S)-4-Hydroxy-2,3,4,5-tetrahydrodipicolinate + NADPH + H+ (R04199, EC 1.17.1.8). Catalysed by 4-hydroxy-tetrahydrodipicolinate reductase: dapB.
2,3,4,5-Tetrahydrodipicolinate <=> N-Succinyl-2-L-amino-6-oxoheptanedioate. Succinyl-CoA + 2,3,4,5-Tetrahydrodipicolinate + H2O <=> CoA + N-Succinyl-2-L-amino-6-oxoheptanedioate (R04365, EC 2.3.1.117). Catalysed by 2,3,4,5-tetrahydropyridine-2,6-dicarboxylate N-succinyltransferase: dapD (NCTC11169_00178).
3-Sulfocatechol <=> 2-Hydroxymuconate. 3-Sulfocatechol + Oxygen + H2O <=> 2-Hydroxymuconate + Sulfite (R07795, EC 1.13.11.2). Catalysed by catechol 2,3-dioxygenase: catE.
trans-3-Chloro-2-propene-1-ol <=> trans-3-Chloroallyl aldehyde. trans-3-Chloro-2-propene-1-ol + NAD+ <=> trans-3-Chloroallyl aldehyde + NADH + H+ (R05233, EC 1.1.1.1). Catalysed by acetaldehyde dehydrogenase / alcohol dehydrogenase: adhE.
cis-3-Chloro-2-propene-1-ol <=> cis-3-Chloroallyl aldehyde. cis-3-Chloro-2-propene-1-ol + NAD+ <=> cis-3-Chloroallyl aldehyde + NADH + H+ (R05234, EC 1.1.1.1). Catalysed by acetaldehyde dehydrogenase / alcohol dehydrogenase: adhE.
3-Vinylcatechol <=> 2-Hydroxy-6-oxoocta-2,4,7-trienoate. 3-Vinylcatechol + Oxygen <=> 2-Hydroxy-6-oxoocta-2,4,7-trienoate (R05404, EC 1.13.11.2). Catalysed by catechol 2,3-dioxygenase: catE.
4-Chlorocatechol <=> 5-Chloro-2-hydroxymuconic semialdehyde. 4-Chlorocatechol + Oxygen <=> 5-Chloro-2-hydroxymuconic semialdehyde (R05406, EC 1.13.11.2). Catalysed by catechol 2,3-dioxygenase: catE.
1-Hydroxymethylnaphthalene <=> 1-Naphthaldehyde. 1-Hydroxymethylnaphthalene + NAD+ <=> 1-Naphthaldehyde + NADH + H+ (R06917, EC 1.1.1.1). Catalysed by acetaldehyde dehydrogenase / alcohol dehydrogenase: adhE.
(2-Naphthyl)methanol <=> 2-Naphthaldehyde. (2-Naphthyl)methanol + NAD+ <=> 2-Naphthaldehyde + NADH + H+ (R06927, EC 1.1.1.1). Catalysed by acetaldehyde dehydrogenase / alcohol dehydrogenase: adhE.
3-Hydroxy-5-oxohexanoate <=> 3-Hydroxy-5-oxohexanoyl-CoA. 3-Hydroxy-5-oxohexanoate + Acetyl-CoA <=> 3-Hydroxy-5-oxohexanoyl-CoA + Acetate (R07832, EC 2.8.3.8). Catalysed by acetate CoA/acetoacetate CoA-transferase alpha subunit: ctfA (NCTC11169_00908); acetate CoA/acetoacetate CoA-transferase beta subunit: cftB (NCTC11169_00907).

## Modules complete in this genome
Pentose phosphate pathway, oxidative phase, glucose-6P => ribulose-5P (M00006)
Phosphate acetyltransferase-acetate kinase pathway, acetyl-CoA => acetate (M00579)
